A KEGG organism pathway
Organism: Acinetobacter sp. NCu2D-2 (Prokaryotes > Bacteria > other Gammaproteobacteria > Acinetobacter)
The steps and any description are KEGG's general ones. This genome's genes are matched to them by orthology.

Genes
  A3K93_00130: D-alanine--D-alanine ligase [K01921; EC 6.3.2.4]
  A3K93_06805: alanine racemase [K01775; EC 5.1.1.1]
  A3K93_02565: alanine racemase [K01775; EC 5.1.1.1]
  A3K93_11225: UDP-N-acetylmuramoyl-tripeptide--D-alanyl-D-alanine ligase [K01929; EC 6.3.2.10]
  A3K93_11220: phospho-N-acetylmuramoyl-pentapeptide-transferase [K01000; EC 2.7.8.13]
  A3K93_00120: undecaprenyldiphospho-muramoylpentapeptide beta-N-acetylglucosaminyltransferase [K02563; EC 2.4.1.227]

This pathway is Vancomycin resistance - Acinetobacter sp. NCu2D-2.
KEGG pathway aciu01502
Class: Human Diseases > Drug resistance: antimicrobial
